Pathway: Selenocompound metabolism - Cronobacter sakazakii ATCC BAA-894
KEGG pathway esa00450
Organism: Cronobacter sakazakii ATCC BAA-894 (Prokaryotes > Bacteria > Enterobacteria > Cronobacter)
Genes are placed on KEGG's reference pathway by orthology. The organism may not use every step.
Class: Metabolism > Metabolism of other amino acids

Reactions:
- L-Selenocysteine => L-Alanine + Hydrogen selenide. L-Selenocysteine + Reduced acceptor <=> Hydrogen selenide + L-Alanine + Acceptor (R03599, EC 4.4.1.16). Catalysed by cysteine desulfurase / selenocysteine lyase: ESA_02090.
- Hydrogen selenide => Selenophosphoric acid. ATP + Hydrogen selenide + H2O <=> AMP + Selenophosphoric acid + Orthophosphate (R03595, EC 2.7.9.3). Catalysed by selenide, water dikinase: ESA_02162.
- L-Seryl-tRNA(Sec) + Selenophosphoric acid => L-Selenocysteinyl-tRNA(Sec). L-Seryl-tRNA(Sec) + Selenophosphoric acid <=> L-Selenocysteinyl-tRNA(Sec) + Orthophosphate (R08219, EC 2.9.1.1). Catalysed by L-seryl-tRNA(Ser) seleniumtransferase: ESA_00254, ESA_03875.
- Selenate => Adenylyl selenate. ATP + Selenate <=> Diphosphate + Adenylyl selenate (R04929, EC 2.7.7.4). Catalysed by sulfate adenylyltransferase subunit 1: ESA_00540; sulfate adenylyltransferase subunit 2: ESA_00539.
- Se-Methyl-L-selenocysteine => Methaneselenol. Se-Methyl-L-selenocysteine + H2O <=> Pyruvate + Ammonia + Methaneselenol (R09366, EC 4.4.1.1). Catalysed by cystathionine gamma-lyase: ESA_02766.
- L-Selenocysteine => L-Selenocystathionine. O-Phosphorylhomoserine + L-Selenocysteine <=> L-Selenocystathionine + Orthophosphate (R04944, EC 2.5.1.48). Catalysed by cystathionine gamma-synthase: ESA_03822.
- L-Selenocystathionine => Selenohomocysteine. L-Selenocystathionine + H2O <=> Selenohomocysteine + Ammonia + Pyruvate (R04941, EC 4.4.1.13). Catalysed by cysteine-S-conjugate beta-lyase: ESA_01364, ESA_01979.
- Selenohomocysteine => L-Selenomethionine. Selenohomocysteine + 5-Methyltetrahydropteroyltri-L-glutamate <=> L-Selenomethionine + Tetrahydropteroyltri-L-glutamate (R09365, EC 2.1.1.13, 2.1.1.14). Catalysed by 5-methyltetrahydrofolate--homocysteine methyltransferase: ESA_00058; 5-methyltetrahydropteroyltriglutamate--homocysteine methyltransferase: ESA_03731.
- L-Selenomethionine => Methaneselenol. L-Selenomethionine + H2O <=> Methaneselenol + Ammonia + 2-Oxobutanoate (R04770, EC 4.4.1.1). Catalysed by cystathionine gamma-lyase: ESA_02766.
- L-Selenomethionine => Selenomethionyl-tRNA(Met). ATP + L-Selenomethionine + tRNA(Met) <=> AMP + Diphosphate + Selenomethionyl-tRNA(Met) (R04773, EC 6.1.1.10). Catalysed by methionyl-tRNA synthetase: ESA_01115.
- L-Selenocysteine => L-Selenocystathionine. O-Succinyl-L-homoserine + L-Selenocysteine <=> L-Selenocystathionine + Succinate (R04946, EC 2.5.1.48). Catalysed by cystathionine gamma-synthase: ESA_03822.
- Selenite => Hydrogen selenide. Hydrogen selenide + 3 NADP+ + 3 H2O <=> Selenite + 3 NADPH + 5 H+ (R03596, EC 1.8.1.9). Catalysed by thioredoxin reductase (NADPH): ESA_02451.
- Methylselenic acid => Methaneselenol. 2 NADPH + 2 H+ + Methylselenic acid <=> 2 NADP+ + 2 H2O + Methaneselenol (R09372, EC 1.8.1.9). Catalysed by thioredoxin reductase (NADPH): ESA_02451.

Compounds on the reference map, across all species:
Protein; L-Alanine; Hydrogen selenide; Dimethyl selenide; Selenophosphoric acid; L-Selenomethionine; Selenomethionyl-tRNA(Met); Selenite; Adenylyl selenate; L-Selenocysteine; Se-Methyl-L-selenocysteine; Se-Methylselenomethionine; gamma-Glutamyl-Se-methylselenocysteine; Selenate; Selenohomocysteine; L-Selenocystathionine; Methaneselenol; L-Seryl-tRNA(Sec); L-Selenocysteinyl-tRNA(Sec); O-Phosphoseryl-tRNA(Sec); Selenodiglutathione; Glutathioselenol; Trimethylselenonium; 1-Methylseleno-N-acetyl-D-galactosamine; Methylselenic acid; Methylselenopyruvate; Methylselenocysteine Se-oxide
